Path2Models BMID000000141843: Methane metabolism
Organism: Clostridium botulinum (strain Loch Maree / Type A3)
31 reactions and 57 genes.
The model assigns no subsystems; reactions are grouped by the KEGG pathway of their KEGG reaction, so a group may be only a fragment of its pathway. Arrows are two-way because the pipeline did not curate directions.

- D-fructofuranose 1,6-bisphosphate(4-) <=> D-glyceraldehyde 3-phosphate + glycerone phosphate in the intracellular. D-fructose-1,6-bisphosphate D-glyceraldehyde-3-phosphate-lyase (glycerone-phosphate-forming) (EC 4.1.2.13), encoded by CLK_3372 or MetaCyc_GH05_1374_MONOMER or MetaCyc_GH05_225_MONOMER. KEGG R01068, R01070.
- H(+) + ADP + glycerone phosphate <=> ATP + glycerone in the intracellular. ATP:glycerone phosphotransferase (EC 2.7.1.29), encoded by CLK_0423 or MetaCyc_GH05_1085_MONOMER. KEGG R01011.
- H(+) + D-fructofuranose 1,6-bisphosphate(4-) + ADP <=> ATP + beta-D-fructofuranose 6-phosphate(2-) in the intracellular. ATP:D-fructose-6-phosphate 1-phosphotransferase (EC 2.7.1.11), encoded by CLK_1445 or CLK_2805 or CLK_2002 or CLK_3727 or MetaCyc_GH05_3457_MONOMER. KEGG R00756, R04779.
- H2O + D-fructofuranose 1,6-bisphosphate(4-) <=> beta-D-fructofuranose 6-phosphate(2-) + phosphate in the intracellular. D-Fructose-1,6-bisphosphate 1-phosphohydrolase (EC 3.1.3.11), encoded by CLK_2002 or CLK_3727 or CLK_1445 or CLK_2805 or MetaCyc_GH05_575_MONOMER or MetaCyc_GH05_2654_MONOMER. KEGG R00762, R04780.
- CoA + acetyl phosphate(2-) <=> acetyl-CoA(4-) + phosphate in the intracellular. acetyl-CoA:phosphate acetyltransferase (EC 2.3.1.8), encoded by CLK_1560 or CLK_1837 or MetaCyc_GH05_3167_MONOMER or MetaCyc_GH05_2491_MONOMER. KEGG R00230.
- H(+) + CO(2) + reduced ferredoxin + acetyl-CoA(4-) <=> CoA + oxidized ferredoxin + pyruvate in the intracellular. pyruvate:ferredoxin 2-oxidoreductase (CoA-acetylating) (EC 1.2.7.-, 1.2.7.1), encoded by CLK_0631 or CLK_2145 or CLK_0101 or CLK_0644 or CLK_1094 or CLK_1095 or CLK_1097 or CLK_1098 or CLK_1571 or CLK_2581 or CLK_2613 or MetaCyc_GH05_1292_MONOMER or MetaCyc_GH05_2796_MONOMER. KEGG R01196.
- CO(2) + reduced ferredoxin <=> oxidized ferredoxin + H2O + carbon monoxide(1+) in the intracellular. carbon-monoxide,water:ferredoxin oxidoreductase (EC 1.2.7.4), encoded by CLK_0729 or CLK_0775 or CLK_0776 or CLK_1658 or CLK_3442. KEGG R07157.
- H(+) + acetyl-CoA(4-) + 5,6,7,8-tetrahydromethanopterin(3-) <=> CoA + 5-methyl-5,6,7,8-tetrahydromethanopterin + carbon monoxide(1+) in the intracellular. carbon monoxide dehydrogenase/acetyl-CoA synthase (CODH/ACS) (EC 1.2.7.4, 1.2.99.2, 2.1.1.245, 2.3.1.-, 2.3.1.169), encoded by CLK_0729 or CLK_0775 or CLK_0776 or CLK_1658 or CLK_3442. KEGG R09096.
- H2O + pyruvate + ATP <=> 2 H(+) + AMP + phosphoenolpyruvate + phosphate in the intracellular. ATP:pyruvate,water phosphotransferase (EC 2.7.9.2), encoded by CLK_1967 or CLK_2804 or MetaCyc_GH05_2619_MONOMER. KEGG R00199.
- H2O + phosphoenolpyruvate <=> 2-phospho-D-glycerate in the intracellular. 2-phospho-D-glycerate hydro-lyase (phosphoenolpyruvate-forming) (EC 4.2.1.11), encoded by CLK_3412 or MetaCyc_GH05_265_MONOMER. KEGG R00658.
- 3-phospho-D-glycerate <=> 2-phospho-D-glycerate in the intracellular. 2-Phospho-D-glycerate 2,3-phosphomutase (EC 5.4.2.1, 5.4.2.4), encoded by CLK_3411 or MetaCyc_GH05_831_MONOMER or MetaCyc_GH05_264_MONOMER. KEGG R01518.
- diphosphate(3-) + AMP + acetyl-CoA(4-) <=> CoA + acetate + ATP in the intracellular. Acetate:CoA ligase (AMP-forming) (EC 6.2.1.1), encoded by MetaCyc_GH05_3363_MONOMER. KEGG R00235.
- acetyl phosphate(2-) + ADP <=> acetate + ATP in the intracellular. ATP:acetate phosphotransferase (EC 2.7.2.1, 2.7.2.15), encoded by CLK_1836 or MetaCyc_GH05_2490_MONOMER. KEGG R00315.
- (2R)-2-O-phosphonato-3-sulfonatolactate(4-) + H2O <=> (R)-3-sulfolactate + phosphate in the intracellular. (R)-2-phospho-3-sulfolactate phosphohydrolase (EC 3.1.3.71), encoded by CLK_3023 or MetaCyc_GH05_3669_MONOMER. KEGG R05789.
- hydrogen peroxide + formaldehyde <=> methanol + dioxygen in the intracellular. Methanol:oxygen oxidereductase (EC 1.1.3.13), encoded by CLK_2255. KEGG R00608.
- H(+) + NADH(2-) + formaldehyde <=> methanol + NAD(+) in the intracellular. methanol:NAD+ oxidoreductase (EC 1.1.1.244), encoded by CLK_2255. KEGG R00605.
- 2 H(+) + 2 ferrocytochrome c + formaldehyde <=> methanol + 2 ferricytochrome c in the intracellular. methanol:ferricytochrome-c oxidoreductase (EC 1.1.2.7), encoded by CLK_2255. KEGG R01146.
- H(+) + NADH(2-) + 3-phospho-hydroxypyruvate <=> 3-phospho-D-glycerate + NAD(+) in the intracellular. 3-Phospho-D-glycerate:NAD+ 2-oxidoreductase (EC 1.1.1.95), encoded by CLK_0567 or MetaCyc_GH05_1229_MONOMER. KEGG R01513.
- formate + NAD(+) <=> NADH(2-) + CO(2) in the intracellular. Formate:NAD+ oxidoreductase (EC 1.2.1.2), encoded by MetaCyc_GH05_1229_MONOMER. KEGG R00519.
- 4 H(+) + methanofuranate(4-) + CO(2) + AH2 <=> N-formylmethanofuran(5-) + H2O + an oxidized electron acceptor in the intracellular. Formylmethanofuran:(acceptor) oxidoreductase (EC 1.2.99.5), encoded by CLK_1133. KEGG R03015.
- N-formylmethanofuran(5-) + H2O <=> methanofuranate(4-) + formate in the intracellular. R08060 (EC 1.2.99.5), encoded by CLK_1133. KEGG R08060.
- H(+) + NADH(2-) + oxaloacetate <=> NAD(+) + (S)-malate in the intracellular. (S)-malate:NAD+ oxidoreductase (EC 1.1.1.299, 1.1.1.37, 1.1.1.38), encoded by MetaCyc_GH05_1655_MONOMER. KEGG R00342.
- formaldehyde + glutathione <=> S-(hydroxymethyl)glutathione(1-) in the intracellular. S-(hydroxymethyl)glutathione synthase (EC 4.4.1.22), no gene assigned. KEGG R06982.
- H2O + O-phospho-L-serine <=> L-serine + phosphate in the intracellular. O-phospho-L-serine phosphohydrolase (EC 3.1.3.2, 3.1.3.26, 3.1.3.3, 3.1.3.8), no gene assigned. KEGG R00582.
- (6R)-5,10-methylenetetrahydrofolate + H2O + glycine <=> L-serine + (6S)-5,6,7,8-tetrahydrofolate in the intracellular. 5,10-Methylenetetrahydrofolate:glycine hydroxymethyltransferase (EC 2.1.2.1), encoded by CLK_1980 or CLK_0097 or MetaCyc_GH05_2632_MONOMER. KEGG R00945.
- H2O + glycine + 5,10-methylenetetrahydromethanopterin(3-) <=> L-serine + 5,6,7,8-tetrahydromethanopterin(3-) in the intracellular. 5,10-methylenetetrahydromethanopterin:glycine hydroxymethyltransferase (EC 2.1.2.-, 2.1.2.1), encoded by CLK_1980. KEGG R09099.
- L-serine + glyoxylate <=> glycine + 3-hydroxypyruvate in the intracellular. L-Serine:glyoxylate aminotransferase (EC 2.6.1.45), encoded by CLK_1980. KEGG R00588.
- 2-oxoglutarate + O-phospho-L-serine <=> 3-phospho-hydroxypyruvate + L-glutamate in the intracellular. 3-Phosphoserine:2-oxoglutarate aminotransferase (EC 2.6.1.52), encoded by MetaCyc_GH05_1228_MONOMER. KEGG R04173.
- methyl-CoM(1-) + dimethylaminium <=> trimethylamine + coenzyme M in the intracellular. Trimethylamine methyltransferase (EC 2.1.1.247, 2.1.1.250), encoded by CLK_0976. KEGG R09124.
- NH4(+) + methyl-CoM(1-) <=> methylammonium + coenzyme M in the intracellular. monomethylamine:5-hydroxybenzimidazolylcobamide Co-methyltransferase (EC 2.1.1.247, 2.1.1.248), encoded by CLK_0976. KEGG R09998.
- coenzyme M + dimethylaminium <=> methylammonium + methyl-CoM(1-) in the intracellular. dimethylamine:5-hydroxybenzimidazolylcobamide Co-methyltransferase (EC 2.1.1.247, 2.1.1.249), encoded by CLK_0976. KEGG R09999.